# Microbial metabolism in diverse environments - Streptomyces parvulus (part 1 of 2)
KEGG pathway spav01120
Organism: Streptomyces parvulus (Prokaryotes > Bacteria > Actinomycetota > Streptomyces)
Derived from the reference map by orthology, which does not show that the pathway is active here.
Class: Pathway map

Pentose phosphate pathway (Pentose phosphate cycle) (module M00004, complete in this genome):
(1) beta-D-Glucose 6-phosphate <=> D-Glucono-1,5-lactone 6-phosphate. beta-D-Glucose 6-phosphate + NADP+ <=> D-Glucono-1,5-lactone 6-phosphate + NADPH + H+ (R02736, EC 1.1.1.363, 1.1.1.49). Catalysed by glucose-6-phosphate 1-dehydrogenase: Spa2297_07810, Spa2297_27695. Alternatively: beta-D-Glucose 6-phosphate + NAD+ <=> D-Glucono-1,5-lactone 6-phosphate + NADH + H+ (R10907, EC 1.1.1.363). Catalysed by glucose-6-phosphate 1-dehydrogenase: Spa2297_07810, Spa2297_27695.
(2) D-Glucono-1,5-lactone 6-phosphate <=> 6-Phospho-D-gluconate. D-Glucono-1,5-lactone 6-phosphate + H2O <=> 6-Phospho-D-gluconate (R02035, EC 3.1.1.31). Catalysed by 6-phosphogluconolactonase: Spa2297_07820; 6-phosphogluconolactonase: Spa2297_29715.
(3) 6-Phospho-D-gluconate <=> D-Ribulose 5-phosphate. 6-Phospho-D-gluconate + NADP+ <=> D-Ribulose 5-phosphate + CO2 + NADPH + H+ (R01528, EC 1.1.1.44). Catalysed by 6-phosphogluconate dehydrogenase: Spa2297_16580, Spa2297_27680, Spa2297_28820, Spa2297_33575. Alternatively: 6-Phospho-D-gluconate + NAD+ <=> D-Ribulose 5-phosphate + CO2 + NADH + H+ (R10221, EC 1.1.1.343). Catalysed by 6-phosphogluconate dehydrogenase: Spa2297_16580, Spa2297_27680, Spa2297_28820, Spa2297_33575.
(4) D-Ribulose 5-phosphate <=> D-Xylulose 5-phosphate (R01529, EC 5.1.3.1). Catalysed by ribulose-phosphate 3-epimerase: Spa2297_05525.
(5) From the product of step 3: D-Ribulose 5-phosphate <=> D-Ribose 5-phosphate. D-Ribose 5-phosphate <=> D-Ribulose 5-phosphate (R01056, EC 5.3.1.6). Catalysed by ribose 5-phosphate isomerase B: Spa2297_11125.
(6) D-Ribose 5-phosphate + D-Xylulose 5-phosphate <=> Sedoheptulose 7-phosphate + D-Glyceraldehyde 3-phosphate. Sedoheptulose 7-phosphate + D-Glyceraldehyde 3-phosphate <=> D-Ribose 5-phosphate + D-Xylulose 5-phosphate (R01641, EC 2.2.1.1). Catalysed by transketolase: Spa2297_07800, Spa2297_27045, Spa2297_27705, Spa2297_32305, Spa2297_32310.
(7) Sedoheptulose 7-phosphate + D-Glyceraldehyde 3-phosphate <=> D-Erythrose 4-phosphate + D-Fructose 6-phosphate (R08575, EC 2.2.1.2). Catalysed by transaldolase: Spa2297_07805, Spa2297_27700.
(8) D-Erythrose 4-phosphate + D-Xylulose 5-phosphate <=> D-Fructose 6-phosphate + D-Glyceraldehyde 3-phosphate. D-Fructose 6-phosphate + D-Glyceraldehyde 3-phosphate <=> D-Erythrose 4-phosphate + D-Xylulose 5-phosphate (R01067, EC 2.2.1.1). Catalysed by transketolase: Spa2297_07800, Spa2297_27045, Spa2297_27705, Spa2297_32305, Spa2297_32310.
(9) D-Fructose 6-phosphate <=> alpha-D-Glucose 6-phosphate. alpha-D-Glucose 6-phosphate <=> D-Fructose 6-phosphate (R13199, EC 5.3.1.9). Catalysed by glucose-6-phosphate isomerase: Spa2297_07825, Spa2297_27685.
(10) alpha-D-Glucose 6-phosphate <=> beta-D-Glucose 6-phosphate (R02739, EC 5.3.1.9). Catalysed by glucose-6-phosphate isomerase: Spa2297_07825, Spa2297_27685.

Ectoine biosynthesis, aspartate => ectoine (module M00033, complete in this genome):
(1) L-Aspartate <=> 4-Phospho-L-aspartate. ATP + L-Aspartate <=> ADP + 4-Phospho-L-aspartate (R00480, EC 2.7.2.4). Catalysed by aspartate kinase: Spa2297_17745.
(2) 4-Phospho-L-aspartate <=> L-Aspartate 4-semialdehyde. L-Aspartate 4-semialdehyde + Orthophosphate + NADP+ <=> 4-Phospho-L-aspartate + NADPH + H+ (R02291, EC 1.2.1.11). Catalysed by aspartate-semialdehyde dehydrogenase: Spa2297_11185, Spa2297_17750.
(3) L-Aspartate 4-semialdehyde <=> L-2,4-Diaminobutanoate. L-Glutamate + L-Aspartate 4-semialdehyde <=> 2-Oxoglutarate + L-2,4-Diaminobutanoate (R06977, EC 2.6.1.76). Catalysed by diaminobutyrate-2-oxoglutarate transaminase: Spa2297_07440, Spa2297_24545.
(4) L-2,4-Diaminobutanoate <=> N(gamma)-Acetyldiaminobutyrate. L-2,4-Diaminobutanoate + Acetyl-CoA <=> N(gamma)-Acetyldiaminobutyrate + CoA (R06978, EC 2.3.1.178). Catalysed by L-2,4-diaminobutyric acid acetyltransferase: Spa2297_07435.
(5) N(gamma)-Acetyldiaminobutyrate <=> Ectoine. N(gamma)-Acetyldiaminobutyrate <=> H2O + Ectoine (R06979, EC 4.2.1.108). Catalysed by L-ectoine synthase: ectC (Spa2297_07445).

Assimilatory sulfate reduction, sulfate => H2S (module M00176, complete in this genome):
(1) Sulfate <=> Adenylyl sulfate. ATP + Sulfate <=> Diphosphate + Adenylyl sulfate (R00529, EC 2.7.7.4). Catalysed by sulfate adenylyltransferase subunit 1: Spa2297_25755, Spa2297_32435; sulfate adenylyltransferase subunit 2: Spa2297_25760, Spa2297_32430.
(2) Adenylyl sulfate <=> 3'-Phosphoadenylyl sulfate. ATP + Adenylyl sulfate <=> ADP + 3'-Phosphoadenylyl sulfate (R00509, EC 2.7.1.25). Catalysed by adenylylsulfate kinase: Spa2297_25765.
(3) 3'-Phosphoadenylyl sulfate <=> Sulfite. Thioredoxin + 3'-Phosphoadenylyl sulfate <=> Thioredoxin disulfide + Sulfite + Adenosine 3',5'-bisphosphate (R02021, EC 1.8.4.8). Catalysed by phosphoadenosine phosphosulfate reductase: Spa2297_25770.
(4) Sulfite <=> Hydrogen sulfide. Hydrogen sulfide + 6 Oxidized ferredoxin + 3 H2O <=> Sulfite + 6 Reduced ferredoxin + 6 H+ (R00859, EC 1.8.7.1). Catalysed by sulfite reductase (ferredoxin): Spa2297_25780.

Dissimilatory nitrate reduction, nitrate => ammonia (module M00530, complete in this genome):
(1) Nitrate <=> Nitrite. Nitrite + Acceptor + H2O <=> Nitrate + Reduced acceptor (R00798, EC 1.7.99.-). Catalysed by assimilatory nitrate reductase electron transfer subunit: Spa2297_10480; nitrate reductase / nitrite oxidoreductase, alpha subunit: Spa2297_27225; nitrate reductase / nitrite oxidoreductase, beta subunit: Spa2297_27220; assimilatory nitrate reductase catalytic subunit: Spa2297_10440; nitrate reductase gamma subunit: Spa2297_27210. Alternatively: Nitrate + Hydroquinone <=> Nitrite + Quinone + H2O (R09497, EC 1.7.5.1). Catalysed by nitrate reductase / nitrite oxidoreductase, alpha subunit: Spa2297_27225; nitrate reductase / nitrite oxidoreductase, beta subunit: Spa2297_27220; nitrate reductase gamma subunit: Spa2297_27210.
(2) Nitrite <=> Ammonia. Ammonia + 3 NAD+ + 2 H2O <=> Nitrite + 3 NADH + 3 H+ (R00787, EC 1.7.1.15). Catalysed by nitrite reductase (NADH) large subunit: Spa2297_10485; nitrite reductase (NADH) small subunit: Spa2297_10490.

Phosphate acetyltransferase-acetate kinase pathway, acetyl-CoA => acetate (module M00579, complete in this genome):
(1) Acetyl-CoA <=> Acetyl phosphate. Acetyl-CoA + Orthophosphate <=> CoA + Acetyl phosphate (R00230, EC 2.3.1.8). Catalysed by phosphate acetyltransferase: Spa2297_22930.
(2) Acetyl phosphate <=> Acetate. ATP + Acetate <=> ADP + Acetyl phosphate (R00315, EC 2.7.2.1). Catalysed by acetate kinase: Spa2297_22925.

CAM (Crassulacean acid metabolism), dark (module M00168, complete in this genome):
(1) Phosphoenolpyruvate + CO2 <=> Oxaloacetate. Orthophosphate + Oxaloacetate <=> H2O + Phosphoenolpyruvate + CO2 (R00345, EC 4.1.1.31). Catalysed by phosphoenolpyruvate carboxylase: Spa2297_13575.
(2) Oxaloacetate <=> (S)-Malate. (S)-Malate + NAD+ <=> Oxaloacetate + NADH + H+ (R00342, EC 1.1.1.37). Catalysed by malate dehydrogenase: Spa2297_20360.

Reductive citrate cycle (Arnon-Buchanan cycle) (module M00173, partly present):
(1) Acetyl-CoA <=> Pyruvate. 2 Reduced ferredoxin + Acetyl-CoA + CO2 + 2 H+ <=> 2 Oxidized ferredoxin + Pyruvate + CoA (R01196, EC 1.2.7.11). Catalysed by 2-oxoglutarate/2-oxoacid ferredoxin oxidoreductase subunit alpha: Spa2297_19425; 2-oxoglutarate/2-oxoacid ferredoxin oxidoreductase subunit beta: Spa2297_19420.
(2) Pyruvate <=> Phosphoenolpyruvate. ATP + Pyruvate + Orthophosphate <=> AMP + Phosphoenolpyruvate + Diphosphate (R00206, EC 2.7.9.1). Catalysed by pyruvate, orthophosphate dikinase: Spa2297_03910, Spa2297_10525.
(3) Phosphoenolpyruvate <=> Oxaloacetate. Reaction R00345 (Spa2297_13575), as in step 1 of module M00168.
* Alternative to steps 2-3: Pyruvate <=> Oxaloacetate. ATP + Pyruvate + HCO3- <=> ADP + Orthophosphate + Oxaloacetate (R00344, EC 6.4.1.1). Catalysed by pyruvate carboxylase: Spa2297_30845.
(4) Oxaloacetate <=> (S)-Malate. Reaction R00342 (Spa2297_20360), as in step 2 of module M00168.
(5) (S)-Malate <=> Fumarate. (S)-Malate <=> Fumarate + H2O (R01082, EC 4.2.1.2). Catalysed by fumarate hydratase, class I: Spa2297_21355; fumarate hydratase, class II: aspA (Spa2297_21350).
(6) Fumarate <=> Succinate. Quinone + Succinate <=> Hydroquinone + Fumarate (R02164, EC 1.3.5.1). Catalysed by succinate dehydrogenase flavoprotein subunit: Spa2297_20520, Spa2297_21535, sdhA (Spa2297_29015); succinate dehydrogenase iron-sulfur subunit: Spa2297_20515, Spa2297_21530, Spa2297_29020; succinate dehydrogenase cytochrome b subunit: Spa2297_20530, Spa2297_29010; succinate dehydrogenase membrane anchor subunit: Spa2297_20525.
(7) Succinate <=> Succinyl-CoA. ATP + Succinate + CoA <=> ADP + Orthophosphate + Succinyl-CoA (R00405, EC 6.2.1.5). Catalysed by succinyl-CoA synthetase alpha subunit: Spa2297_20300, Spa2297_27435; succinyl-CoA synthetase beta subunit: Spa2297_20295, Spa2297_27430.
(8) Succinyl-CoA <=> 2-Oxoglutarate. 2 Reduced ferredoxin + Succinyl-CoA + CO2 + 2 H+ <=> 2 Oxidized ferredoxin + 2-Oxoglutarate + CoA (R01197, EC 1.2.7.11, 1.2.7.3). Catalysed by 2-oxoglutarate/2-oxoacid ferredoxin oxidoreductase subunit alpha: Spa2297_19425; 2-oxoglutarate/2-oxoacid ferredoxin oxidoreductase subunit beta: Spa2297_19420.
(9) 2-Oxoglutarate <=> Isocitrate. Isocitrate + NADP+ <=> 2-Oxoglutarate + CO2 + NADPH + H+ (R00267, EC 1.1.1.42). Catalysed by isocitrate dehydrogenase: Spa2297_28605.
(10) Isocitrate <=> cis-Aconitate. Isocitrate <=> cis-Aconitate + H2O (R01900, EC 4.2.1.3). Catalysed by aconitate hydratase: Spa2297_25225.
(11) cis-Aconitate <=> Citrate. Citrate <=> cis-Aconitate + H2O (R01325, EC 4.2.1.3). Catalysed by aconitate hydratase: Spa2297_25225.
(12) Citrate <=> (3S)-Citryl-CoA. Reaction R01322. No gene is listed for this step.
(13) (3S)-Citryl-CoA <=> Oxaloacetate + Acetyl-CoA. Reaction R00354. No gene is listed for this step.

Reductive pentose phosphate cycle (Calvin cycle) (module M00165, partly present):
(1) CO2 + D-Ribulose 1,5-bisphosphate <=> 3-Phospho-D-glycerate. Reaction R00024. No gene is listed for this step.
(2) 3-Phospho-D-glycerate <=> 3-Phospho-D-glyceroyl phosphate. ATP + 3-Phospho-D-glycerate <=> ADP + 3-Phospho-D-glyceroyl phosphate (R01512, EC 2.7.2.3). Catalysed by phosphoglycerate kinase: pgk (Spa2297_07845).
(3) 3-Phospho-D-glyceroyl phosphate <=> D-Glyceraldehyde 3-phosphate. D-Glyceraldehyde 3-phosphate + Orthophosphate + NAD+ <=> 3-Phospho-D-glyceroyl phosphate + NADH + H+ (R01061, EC 1.2.1.12). Catalysed by glyceraldehyde 3-phosphate dehydrogenase (phosphorylating): Spa2297_01190, Spa2297_03165, Spa2297_07850.
(4) D-Glyceraldehyde 3-phosphate <=> Glycerone phosphate (R01015, EC 5.3.1.1). Catalysed by triosephosphate isomerase (TIM): Spa2297_07840.
(5) D-Glyceraldehyde 3-phosphate + Glycerone phosphate <=> D-Fructose 1,6-bisphosphate. D-Fructose 1,6-bisphosphate <=> Glycerone phosphate + D-Glyceraldehyde 3-phosphate (R01068, EC 4.1.2.13). Catalysed by fructose-bisphosphate aldolase, class II: Spa2297_03485, Spa2297_17575.
(6) D-Fructose 1,6-bisphosphate <=> D-Fructose 6-phosphate. D-Fructose 1,6-bisphosphate + H2O <=> D-Fructose 6-phosphate + Orthophosphate (R00762, EC 3.1.3.11). Catalysed by fructose-1,6-bisphosphatase II: Spa2297_21370.
(7) D-Fructose 6-phosphate + D-Glyceraldehyde 3-phosphate <=> D-Erythrose 4-phosphate + D-Xylulose 5-phosphate. Reaction R01067 (Spa2297_07800, Spa2297_27045, Spa2297_27705, Spa2297_32305, Spa2297_32310), as in step 8 of module M00004.
(8) D-Erythrose 4-phosphate + Glycerone phosphate <=> Sedoheptulose 1,7-bisphosphate. Sedoheptulose 1,7-bisphosphate <=> Glycerone phosphate + D-Erythrose 4-phosphate (R01829, EC 4.1.2.13). Catalysed by fructose-bisphosphate aldolase, class II: Spa2297_03485, Spa2297_17575.
(9) From the product of step 7: D-Erythrose 4-phosphate + D-Fructose 6-phosphate <=> Sedoheptulose 7-phosphate + D-Glyceraldehyde 3-phosphate. Reaction R08575 (Spa2297_07805, Spa2297_27700), as in step 7 of module M00004.
(10) From the product of step 8: Sedoheptulose 1,7-bisphosphate <=> Sedoheptulose 7-phosphate. Reaction R01845. No gene is listed for this step.
(11) Sedoheptulose 7-phosphate + D-Glyceraldehyde 3-phosphate <=> D-Ribose 5-phosphate + D-Xylulose 5-phosphate. Reaction R01641 (Spa2297_07800, Spa2297_27045, Spa2297_27705, Spa2297_32305, Spa2297_32310), as in step 6 of module M00004.
(12) D-Ribose 5-phosphate <=> D-Ribulose 5-phosphate. Reaction R01056 (Spa2297_11125), as in step 5 of module M00004.
(13) From the product of step 11: D-Xylulose 5-phosphate <=> D-Ribulose 5-phosphate. Reaction R01529 (Spa2297_05525), as in step 4 of module M00004.
(14) D-Ribulose 5-phosphate <=> D-Ribulose 1,5-bisphosphate. Reaction R01523. No gene is listed for this step.

Lysine degradation, bacteria, L-lysine => glutarate => succinate/acetyl-CoA (module M00957, partly present):
(1) L-Lysine <=> 5-Aminopentanamide. L-Lysine + Oxygen <=> 5-Aminopentanamide + CO2 + H2O (R00449, EC 1.13.12.2). Catalysed by lysine 2-monooxygenase: Spa2297_05485.
(2) 5-Aminopentanamide <=> 5-Aminopentanoate. 5-Aminopentanamide + H2O <=> 5-Aminopentanoate + Ammonia (R02273, EC 3.5.1.30). Catalysed by 5-aminopentanamidase: Spa2297_05490.
(3) 5-Aminopentanoate <=> 5-Oxopentanoate. 5-Aminopentanoate + 2-Oxoglutarate <=> 5-Oxopentanoate + L-Glutamate (R02274, EC 2.6.1.48). Catalysed by 4-aminobutyrate aminotransferase / (S)-3-amino-2-methylpropionate transaminase / 5-aminovalerate transaminase: Spa2297_24050.
(4) 5-Oxopentanoate <=> Glutarate. 5-Oxopentanoate + NAD+ + H2O <=> Glutarate + NADH + H+ (R02401, EC 1.2.1.20). Catalysed by succinate-semialdehyde dehydrogenase / glutarate-semialdehyde dehydrogenase: Spa2297_03185, Spa2297_04350, gabD2 (Spa2297_20165).
(5) Glutarate + 2-Oxoglutarate <=> (S)-2-Hydroxyglutarate + Succinate. Reaction R12216. No gene is listed for this step.
(6) (S)-2-Hydroxyglutarate <=> 2-Oxoglutarate. (S)-2-Hydroxyglutarate + Quinone <=> 2-Oxoglutarate + Hydroquinone (R12217, EC 1.1.5.13). Catalysed by (S)-2-hydroxyglutarate dehydrogenase: Spa2297_15630.
(7) From the product of step 4: Glutarate <=> Glutaryl-CoA. Reaction R13035. No gene is listed for this step.
(8) Glutaryl-CoA <=> Crotonoyl-CoA. Glutaryl-CoA + Electron-transferring flavoprotein <=> Crotonoyl-CoA + Reduced electron-transferring flavoprotein + CO2 (R02488, EC 1.3.8.6). Catalysed by glutaryl-CoA dehydrogenase: Spa2297_06885, Spa2297_31890.
(9) Crotonoyl-CoA <=> (S)-3-Hydroxybutanoyl-CoA. (S)-3-Hydroxybutanoyl-CoA <=> Crotonoyl-CoA + H2O (R03026, EC 4.2.1.17). Catalysed by enoyl-CoA hydratase: Spa2297_23070; 3-hydroxyacyl-CoA dehydrogenase / enoyl-CoA hydratase / 3-hydroxybutyryl-CoA epimerase: Spa2297_28030.
(10) (S)-3-Hydroxybutanoyl-CoA <=> Acetoacetyl-CoA. (S)-3-Hydroxybutanoyl-CoA + NAD+ <=> Acetoacetyl-CoA + NADH + H+ (R01975, EC 1.1.1.35). Catalysed by 3-hydroxyacyl-CoA dehydrogenase / enoyl-CoA hydratase / 3-hydroxybutyryl-CoA epimerase: Spa2297_28030.
(11) Acetoacetyl-CoA <=> Acetyl-CoA. 2 Acetyl-CoA <=> CoA + Acetoacetyl-CoA (R00238, EC 2.3.1.16, 2.3.1.9). Catalysed by acetyl-CoA C-acetyltransferase: Spa2297_13370, Spa2297_18895, Spa2297_22820, Spa2297_28025; acetyl-CoA acyltransferase: Spa2297_04865, Spa2297_25335.

Phenylacetate degradation, phenylaxetate => acetyl-CoA/succinyl-CoA (module M00878, partly present):
(1) Phenylacetic acid <=> Phenylacetyl-CoA. ATP + Phenylacetic acid + CoA <=> AMP + Diphosphate + Phenylacetyl-CoA (R02539, EC 6.2.1.30). Catalysed by phenylacetate-CoA ligase: Spa2297_01390.
(2) Phenylacetyl-CoA <=> 2-(1,2-Epoxy-1,2-dihydrophenyl)acetyl-CoA. Phenylacetyl-CoA + Oxygen + NADPH + H+ <=> 2-(1,2-Epoxy-1,2-dihydrophenyl)acetyl-CoA + H2O + NADP+ (R09838, EC 1.14.13.149). Catalysed by ring-1,2-phenylacetyl-CoA epoxidase subunit PaaA: Spa2297_01380; ring-1,2-phenylacetyl-CoA epoxidase subunit PaaB: Spa2297_01375; ring-1,2-phenylacetyl-CoA epoxidase subunit PaaC: Spa2297_01370; ring-1,2-phenylacetyl-CoA epoxidase subunit PaaD: Spa2297_01365; ring-1,2-phenylacetyl-CoA epoxidase subunit PaaE: Spa2297_01360.
(3) 2-(1,2-Epoxy-1,2-dihydrophenyl)acetyl-CoA <=> 2-Oxepin-2(3H)-ylideneacetyl-CoA (R09837, EC 5.3.3.18). Catalysed by 2-(1,2-epoxy-1,2-dihydrophenyl)acetyl-CoA isomerase: Spa2297_21690.
(4) 2-Oxepin-2(3H)-ylideneacetyl-CoA <=> 3-Oxo-5,6-dehydrosuberyl-CoA semialdehyde. Reaction R09836. No gene is listed for this step.
(5) 3-Oxo-5,6-dehydrosuberyl-CoA semialdehyde <=> 3-Oxo-5,6-dehydrosuberyl-CoA. Reaction R09820. No gene is listed for this step.
(6) 3-Oxo-5,6-dehydrosuberyl-CoA <=> 5-Carboxy-2-pentenoyl-CoA. 3-Oxo-5,6-dehydrosuberyl-CoA + CoA <=> 5-Carboxy-2-pentenoyl-CoA + Acetyl-CoA (R09839, EC 2.3.1.223). Catalysed by 2-(1,2-epoxy-1,2-dihydrophenyl)acetyl-CoA isomerase: Spa2297_21690.
(7) 5-Carboxy-2-pentenoyl-CoA <=> (3S)-3-Hydroxyadipyl-CoA. 5-Carboxy-2-pentenoyl-CoA + H2O <=> (3S)-3-Hydroxyadipyl-CoA (R06942, EC 4.2.1.17). Catalysed by enoyl-CoA hydratase: Spa2297_23070; 3-hydroxyacyl-CoA dehydrogenase / enoyl-CoA hydratase / 3-hydroxybutyryl-CoA epimerase: Spa2297_28030.
(8) (3S)-3-Hydroxyadipyl-CoA <=> 3-Oxoadipyl-CoA. (3S)-3-Hydroxyadipyl-CoA + NAD+ <=> 3-Oxoadipyl-CoA + NADH + H+ (R06941, EC 1.1.1.157, 1.1.1.35). Catalysed by 3-hydroxybutyryl-CoA dehydrogenase: Spa2297_06120, Spa2297_16795, Spa2297_22750, Spa2297_26940, Spa2297_32690; 3-hydroxyacyl-CoA dehydrogenase / enoyl-CoA hydratase / 3-hydroxybutyryl-CoA epimerase: Spa2297_28030.
(9) 3-Oxoadipyl-CoA <=> Succinyl-CoA. Succinyl-CoA + Acetyl-CoA <=> CoA + 3-Oxoadipyl-CoA (R00829, EC 2.3.1.16). Catalysed by acetyl-CoA acyltransferase: Spa2297_04865, Spa2297_25335.

F420 biosynthesis, archaea (module M00378, partly present):
(1) 5-Amino-6-(1-D-ribitylamino)uracil <=> 5-Amino-5-(4-hydroxybenzyl)-6-(D-ribitylimino)-5,6-dihydrouracil. 5-Amino-6-(1-D-ribitylamino)uracil + L-Tyrosine + S-Adenosyl-L-methionine <=> 5-Amino-5-(4-hydroxybenzyl)-6-(D-ribitylimino)-5,6-dihydrouracil + Iminoglycine + L-Methionine + 5'-Deoxyadenosine (R12161, EC 2.5.1.147). Catalysed by FO synthase: fbiC (Spa2297_14305).
(2) 5-Amino-5-(4-hydroxybenzyl)-6-(D-ribitylimino)-5,6-dihydrouracil <=> 7,8-Didemethyl-8-hydroxy-5-deazariboflavin. 5-Amino-5-(4-hydroxybenzyl)-6-(D-ribitylimino)-5,6-dihydrouracil + S-Adenosyl-L-methionine <=> 7,8-Didemethyl-8-hydroxy-5-deazariboflavin + Ammonia + L-Methionine + 5'-Deoxyadenosine (R12162, EC 4.3.1.32). Catalysed by FO synthase: fbiC.
(3) New starting compound: (2S)-2-Phospholactate <=> (2S)-Lactyl-2-diphospho-5'-guanosine. (2S)-2-Phospholactate + GTP <=> (2S)-Lactyl-2-diphospho-5'-guanosine + Diphosphate (R09397, EC 2.7.7.68). Catalysed by 2-phospho-L-lactate/phosphoenolpyruvate guanylyltransferase: Spa2297_23565.
(4) (2S)-Lactyl-2-diphospho-5'-guanosine + 7,8-Didemethyl-8-hydroxy-5-deazariboflavin <=> Coenzyme F420-0. 7,8-Didemethyl-8-hydroxy-5-deazariboflavin + (2S)-Lactyl-2-diphospho-5'-guanosine <=> Coenzyme F420-0 + GMP (R09398, EC 2.7.8.28). Catalysed by LPPG:FO 2-phospho-L-lactate transferase: Spa2297_13145.
(5) Coenzyme F420-0 <=> Coenzyme F420-1. Coenzyme F420-0 + GTP + L-Glutamate <=> Coenzyme F420-1 + GDP + Orthophosphate (R09399, EC 6.3.2.31). Catalysed by dehydro coenzyme F420 reductase / coenzyme F420-0:L-glutamate ligase / coenzyme F420-1:gamma-L-glutamate ligase: Spa2297_13150.
(6) Coenzyme F420-1 <=> Coenzyme F420. Coenzyme F420-1 + GTP + L-Glutamate <=> Coenzyme F420 + GDP + Orthophosphate (R09400, EC 6.3.2.34). Catalysed by dehydro coenzyme F420 reductase / coenzyme F420-0:L-glutamate ligase / coenzyme F420-1:gamma-L-glutamate ligase: Spa2297_13150.

Xylene degradation, xylene => methylbenzoate (module M00537, partly present):
(1) p-Xylene <=> 4-Methylbenzyl alcohol. Reaction R05288. No gene is listed for this step.
(2) 4-Methylbenzyl alcohol <=> p-Tolualdehyde. 4-Methylbenzyl alcohol + NAD+ <=> p-Tolualdehyde + NADH + H+ (R05282, EC 1.1.1.90). Catalysed by aryl-alcohol dehydrogenase: Spa2297_31880.
(3) p-Tolualdehyde <=> Toluate. p-Tolualdehyde + NADP+ + H2O <=> Toluate + NADPH + H+ (R05289, EC 1.2.1.28). Catalysed by benzaldehyde dehydrogenase (NAD): Spa2297_01560.
(4) New starting compound: o-Xylene <=> 2-Methylbenzyl alcohol. Reaction R05442. No gene is listed for this step.
(5) 2-Methylbenzyl alcohol <=> 2-Methylbenzaldehyde. 2-Methylbenzyl alcohol + NAD+ <=> 2-Methylbenzaldehyde + NADH + H+ (R05348, EC 1.1.1.90). Catalysed by aryl-alcohol dehydrogenase: Spa2297_31880.
(6) 2-Methylbenzaldehyde <=> o-Toluate. 2-Methylbenzaldehyde + NADP+ + H2O <=> o-Toluate + NADPH + H+ (R05663, EC 1.2.1.28). Catalysed by benzaldehyde dehydrogenase (NAD): Spa2297_01560.
(7) New starting compound: m-Xylene <=> 3-Methylbenzyl alcohol. Reaction R05443. No gene is listed for this step.
(8) 3-Methylbenzyl alcohol <=> 3-Methylbenzaldehyde. 3-Methylbenzyl alcohol + NAD+ <=> 3-Methylbenzaldehyde + NADH + H+ (R05347, EC 1.1.1.90). Catalysed by aryl-alcohol dehydrogenase: Spa2297_31880.
(9) 3-Methylbenzaldehyde <=> m-Methylbenzoate. 3-Methylbenzaldehyde + NADP+ + H2O <=> m-Methylbenzoate + NADPH + H+ (R05664, EC 1.2.1.28). Catalysed by benzaldehyde dehydrogenase (NAD): Spa2297_01560.

Semi-phosphorylative Entner-Doudoroff pathway, gluconate => glycerate-3P (module M00308, partly present):
(1) D-Gluconic acid <=> 2-Dehydro-3-deoxy-D-gluconate. Reaction R01538. No gene is listed for this step.
(2) 2-Dehydro-3-deoxy-D-gluconate <=> 2-Dehydro-3-deoxy-6-phospho-D-gluconate. ATP + 2-Dehydro-3-deoxy-D-gluconate <=> ADP + 2-Dehydro-3-deoxy-6-phospho-D-gluconate (R01541, EC 2.7.1.45). Catalysed by 2-dehydro-3-deoxygluconokinase: Spa2297_21115, Spa2297_29440.
(3) 2-Dehydro-3-deoxy-6-phospho-D-gluconate <=> D-Glyceraldehyde 3-phosphate + Pyruvate (R05605, EC 4.1.2.14). Catalysed by 2-dehydro-3-deoxyphosphogluconate aldolase / (4S)-4-hydroxy-2-oxoglutarate aldolase: Spa2297_09610, Spa2297_29435.
(4) D-Glyceraldehyde 3-phosphate <=> 3-Phospho-D-glyceroyl phosphate. Reaction R01061 (Spa2297_01190, Spa2297_03165, Spa2297_07850), as in step 3 of module M00165.
(5) 3-Phospho-D-glyceroyl phosphate <=> 3-Phospho-D-glycerate. Reaction R01512 (pgk), as in step 2 of module M00165.

Toluene degradation, toluene => benzoate (module M00538, partly present):
(1) Toluene <=> Benzyl alcohol. Reaction R02550. No gene is listed for this step.
(2) Benzyl alcohol <=> Benzaldehyde. Benzyl alcohol + NAD+ <=> Benzaldehyde + NADH + H+ (R01763, EC 1.1.1.90). Catalysed by aryl-alcohol dehydrogenase: Spa2297_31880.
(3) Benzaldehyde <=> Benzoate. Benzaldehyde + NAD+ + H2O <=> Benzoate + NADH + H+ (R01419, EC 1.2.1.28). Catalysed by benzaldehyde dehydrogenase (NAD): Spa2297_01560.

Further reactions:
* Acetyl-CoA <=> Malonyl-CoA. ATP + Acetyl-CoA + HCO3- <=> ADP + Orthophosphate + Malonyl-CoA (R00742, EC 6.4.1.2). Catalysed by acetyl-CoA/propionyl-CoA/long-chain acyl-CoA carboxylase, biotin carboxylase, biotin carboxyl carrier protein: Spa2297_20835.
* 3-Hydroxypropionyl-CoA <=> Propenoyl-CoA. 3-Hydroxypropionyl-CoA <=> Propenoyl-CoA + H2O (R03045, EC 4.2.1.17). Catalysed by enoyl-CoA hydratase: Spa2297_23070; 3-hydroxyacyl-CoA dehydrogenase / enoyl-CoA hydratase / 3-hydroxybutyryl-CoA epimerase: Spa2297_28030.
* Propanoyl-CoA <=> (S)-Methylmalonyl-CoA. ATP + Propanoyl-CoA + HCO3- <=> ADP + Orthophosphate + (S)-Methylmalonyl-CoA (R01859, EC 6.4.1.3). Catalysed by propionyl-CoA carboxylase alpha subunit: Spa2297_14500; propionyl-CoA carboxylase beta subunit: Spa2297_20850; acetyl-CoA/propionyl-CoA/long-chain acyl-CoA carboxylase, biotin carboxylase, biotin carboxyl carrier protein: Spa2297_20835.
* (S)-Methylmalonyl-CoA <=> (R)-Methylmalonyl-CoA. (R)-Methylmalonyl-CoA <=> (S)-Methylmalonyl-CoA (R02765, EC 5.1.99.1). Catalysed by methylmalonyl-CoA/ethylmalonyl-CoA epimerase: Spa2297_22815.
* (R)-Methylmalonyl-CoA <=> Succinyl-CoA (R00833, EC 5.4.99.2). Catalysed by methylmalonyl-CoA mutase, N-terminal domain: Spa2297_20575, Spa2297_33210.
* 4-Hydroxy-2-oxopentanoate <=> Pyruvate + Acetaldehyde. Acetaldehyde + Pyruvate <=> 4-Hydroxy-2-oxopentanoate (R00750, EC 4.1.3.39). Catalysed by 4-hydroxy 2-oxovalerate aldolase: Spa2297_32960.
* Acetaldehyde <=> Acetyl-CoA. Acetaldehyde + CoA + NAD+ <=> Acetyl-CoA + NADH + H+ (R00228, EC 1.2.1.10). Catalysed by acetaldehyde/propanal dehydrogenase: Spa2297_32965.
* Propanal <=> Propanoyl-CoA. Propanal + NAD+ + CoA <=> Propanoyl-CoA + NADH + H+ (R09097, EC 1.2.1.87). Catalysed by acetaldehyde/propanal dehydrogenase: Spa2297_32965.
* (2S)-Ethylmalonyl-CoA <=> (2R)-Ethylmalonyl-CoA (R09979, EC 5.1.99.1). Catalysed by methylmalonyl-CoA/ethylmalonyl-CoA epimerase: Spa2297_22815.
* (2R)-Ethylmalonyl-CoA <=> (2S)-Methylsuccinyl-CoA (R09292, EC 5.4.99.63). Catalysed by ethylmalonyl-CoA mutase: Spa2297_26925.
* Oxaloacetate + Acetyl-CoA <=> Citrate. Citrate + CoA <=> Acetyl-CoA + H2O + Oxaloacetate (R00351, EC 2.3.3.1). Catalysed by citrate synthase: Spa2297_11565, Spa2297_14470, Spa2297_24710, Spa2297_24715.
* Isocitrate <=> Oxalosuccinate. Isocitrate + NADP+ <=> Oxalosuccinate + NADPH + H+ (R01899, EC 1.1.1.42). Catalysed by isocitrate dehydrogenase: Spa2297_28605.
* Oxalosuccinate <=> 2-Oxoglutarate. Oxalosuccinate <=> 2-Oxoglutarate + CO2 (R00268, EC 1.1.1.42). Catalysed by isocitrate dehydrogenase: Spa2297_28605.
* 2-Oxoglutarate <=> L-Glutamate. L-Glutamate + NADP+ + H2O <=> 2-Oxoglutarate + Ammonia + NADPH + H+ (R00248, EC 1.4.1.13, 1.4.1.4). Catalysed by glutamate dehydrogenase (NADP+): Spa2297_19750; glutamate synthase (NADPH) large chain: Spa2297_08245; glutamate synthase (NADPH) small chain: gltD (Spa2297_07995), gltD (Spa2297_08240).
* Glycine <=> L-Serine. 5,10-Methylenetetrahydrofolate + Glycine + H2O <=> Tetrahydrofolate + L-Serine (R00945, EC 2.1.2.1). Catalysed by glycine hydroxymethyltransferase: Spa2297_20420, Spa2297_22650, Spa2297_23120.
* D-Glycerate <=> 2-Phospho-D-glycerate. D-Glycerate + ATP <=> 2-Phospho-D-glycerate + ADP (R08572, EC 2.7.1.165). Catalysed by glycerate 2-kinase: Spa2297_08835, Spa2297_26895.
* 2-Phospho-D-glycerate <=> Phosphoenolpyruvate. 2-Phospho-D-glycerate <=> Phosphoenolpyruvate + H2O (R00658, EC 4.2.1.11). Catalysed by enolase 1/2/3: Spa2297_13445, Spa2297_31815.
* trans-Cinnamate <=> cis-3-(3-Carboxyethenyl)-3,5-cyclohexadiene-1,2-diol. trans-Cinnamate + Oxygen + NADH + H+ <=> cis-3-(3-Carboxyethenyl)-3,5-cyclohexadiene-1,2-diol + NAD+ (R06783, EC 1.14.12.19). Catalysed by 3-phenylpropionate/trans-cinnamate dioxygenase ferredoxin reductase component: Spa2297_08635, Spa2297_10420; 3-phenylpropionate/trans-cinnamate dioxygenase ferredoxin component: Spa2297_05200, Spa2297_07745.
* Acetate <=> Acetyl-CoA. ATP + Acetate + CoA <=> AMP + Diphosphate + Acetyl-CoA (R00235, EC 6.2.1.1). Catalysed by acetyl-CoA synthetase: Spa2297_17900, Spa2297_26260.
* 10-Formyltetrahydrofolate <=> 5,10-Methenyltetrahydrofolate. 5,10-Methenyltetrahydrofolate + H2O <=> 10-Formyltetrahydrofolate + H+ (R01655, EC 3.5.4.9). Catalysed by methylenetetrahydrofolate dehydrogenase (NADP+) / methenyltetrahydrofolate cyclohydrolase: Spa2297_20345.
* 5,10-Methenyltetrahydrofolate <=> 5,10-Methylenetetrahydrofolate. 5,10-Methylenetetrahydrofolate + NADP+ <=> 5,10-Methenyltetrahydrofolate + NADPH (R01220, EC 1.5.1.5). Catalysed by methylenetetrahydrofolate dehydrogenase (NADP+) / methenyltetrahydrofolate cyclohydrolase: Spa2297_20345.
* 5,10-Methylenetetrahydrofolate <=> 5-Methyltetrahydrofolate. 5-Methyltetrahydrofolate + NAD+ <=> 5,10-Methylenetetrahydrofolate + NADH + H+ (R07168, EC 1.5.1.54). Catalysed by methylenetetrahydrofolate reductase (NADH): Spa2297_08620.
* Cadaverine <=> 5-Aminopentanal. Cadaverine + 2-Oxoglutarate <=> 5-Aminopentanal + L-Glutamate (R12214, EC 2.6.1.82). Catalysed by putrescine aminotransferase: Spa2297_04690.
* Maleic acid <=> Fumarate (R01087, EC 5.2.1.1). Catalysed by maleate isomerase: Spa2297_12055.
* (2R)-O-Phospho-3-sulfolactate <=> (2R)-3-Sulfolactate. (2R)-O-Phospho-3-sulfolactate + H2O <=> (2R)-3-Sulfolactate + Orthophosphate (R05789, EC 3.1.3.71). Catalysed by 2-phosphosulfolactate phosphatase: Spa2297_00245.
* (2R)-3-Sulfolactate <=> 3-Sulfopyruvate. (2R)-3-Sulfolactate + NAD+ <=> 3-Sulfopyruvate + NADH + H+ (R07136, EC 1.1.1.37). Catalysed by malate dehydrogenase: Spa2297_20360.
* D-Galactonate <=> 2-Dehydro-3-deoxy-D-galactonate. D-Galactonate <=> 2-Dehydro-3-deoxy-D-galactonate + H2O (R03033, EC 4.2.1.6). Catalysed by galactonate dehydratase: Spa2297_10105, Spa2297_29430.
* 5-Carboxymethyl-2-hydroxymuconate <=> 5-Carboxy-2-oxohept-3-enedioate (R04379, EC 5.3.3.10). Catalysed by 5-carboxymethyl-2-hydroxymuconate isomerase: Spa2297_09290.
* 3-Oxopropanoate <=> Acetyl-CoA. 3-Oxopropanoate + CoA + NAD+ <=> Acetyl-CoA + CO2 + NADH + H+ (R00705, EC 1.2.1.18, 1.2.1.27). Catalysed by malonate-semialdehyde dehydrogenase (acetylating) / methylmalonate-semialdehyde dehydrogenase: Spa2297_11540.
* 3-Oxopropanoate <=> Acetyl-CoA. 3-Oxopropanoate + CoA + NADP+ <=> Acetyl-CoA + CO2 + NADPH + H+ (R00706, EC 1.2.1.18). Catalysed by malonate-semialdehyde dehydrogenase (acetylating) / methylmalonate-semialdehyde dehydrogenase: Spa2297_11540.
* D-Fructose 6-phosphate <=> D-Fructose 1,6-bisphosphate. ATP + D-Fructose 6-phosphate <=> ADP + D-Fructose 1,6-bisphosphate (R00756, EC 2.7.1.11). Catalysed by ATP-dependent phosphofructokinase / diphosphate-dependent phosphofructokinase: Spa2297_04390, Spa2297_08705, Spa2297_22935.
* 2-Oxo-2,3-dihydrofuran-5-acetate <=> 3-Oxoadipate. 2-Oxo-2,3-dihydrofuran-5-acetate + H2O <=> 3-Oxoadipate (R02991, EC 3.1.1.24). Catalysed by 3-oxoadipate enol-lactonase: Spa2297_11975; 3-oxoadipate enol-lactonase / 4-carboxymuconolactone decarboxylase: Spa2297_26695, Spa2297_27865.
* (Z)-But-2-ene-1,2,3-tricarboxylate <=> (2S,3R)-3-Hydroxybutane-1,2,3-tricarboxylate. (2S,3R)-3-Hydroxybutane-1,2,3-tricarboxylate <=> (Z)-But-2-ene-1,2,3-tricarboxylate + H2O (R04425, EC 4.2.1.99). Catalysed by aconitate hydratase A / 2-methylisocitrate dehydratase: Spa2297_25225.
* Acetaldehyde <=> Acetate. Acetaldehyde + NAD+ + H2O <=> Acetate + NADH + H+ (R00710, EC 1.2.1.3). Catalysed by aldehyde dehydrogenase (NAD+): Spa2297_06695, Spa2297_18110, Spa2297_20795.
* Acetaldehyde <=> Acetate. Acetaldehyde + NADP+ + H2O <=> Acetate + NADPH + H+ (R00711, EC 1.2.1.-). Catalysed by aldehyde dehydrogenase: Spa2297_04230.
* Glycolate <=> Glyoxylate. Glycolate + Oxygen <=> Glyoxylate + Hydrogen peroxide (R00475, EC 1.1.3.15). Catalysed by glycolate dehydrogenase FAD-linked subunit: Spa2297_12520.
* Glycolate <=> Glyoxylate. Glycolate + Acceptor <=> Glyoxylate + Reduced acceptor (R00476, EC 1.1.99.14). Catalysed by glycolate dehydrogenase FAD-linked subunit: Spa2297_12520.
* Fumarate + Acetoacetate <=> 4-Fumarylacetoacetate. Acetoacetate + Fumarate <=> 4-Fumarylacetoacetate + H2O (R01364, EC 3.7.1.2). Catalysed by fumarylacetoacetase: Spa2297_19310.
* (S)-Malate <=> Glyoxylate. (S)-Malate + CoA <=> Acetyl-CoA + H2O + Glyoxylate (R00472, EC 2.3.3.9). Catalysed by malate synthase: Spa2297_26410.
* Pyruvate <=> Phosphoenolpyruvate. ATP + Pyruvate <=> ADP + Phosphoenolpyruvate (R00200, EC 2.7.1.40). Catalysed by pyruvate kinase: Spa2297_08195, Spa2297_22920.
* Phosphoenolpyruvate <=> Enolpyruvoyl-2-diphospho-5'-guanosine. Phosphoenolpyruvate + GTP <=> Enolpyruvoyl-2-diphospho-5'-guanosine + Diphosphate (R12646, EC 2.7.7.105). Catalysed by 2-phospho-L-lactate/phosphoenolpyruvate guanylyltransferase: Spa2297_23565.
* Enolpyruvoyl-2-diphospho-5'-guanosine + 7,8-Didemethyl-8-hydroxy-5-deazariboflavin <=> Dehydro coenzyme F420-0. Enolpyruvoyl-2-diphospho-5'-guanosine + 7,8-Didemethyl-8-hydroxy-5-deazariboflavin <=> GMP + Dehydro coenzyme F420-0 (R12648, EC 2.7.8.28). Catalysed by LPPG:FO 2-phospho-L-lactate transferase: Spa2297_13145.
* Dehydro coenzyme F420-0 <=> Coenzyme F420-0. Coenzyme F420-0 + FMN <=> Dehydro coenzyme F420-0 + Reduced FMN (R12720, EC 1.3.8.17). Catalysed by dehydro coenzyme F420 reductase / coenzyme F420-0:L-glutamate ligase / coenzyme F420-1:gamma-L-glutamate ligase: Spa2297_13150.
* Pyruvate <=> Acetyl-CoA. Pyruvate + CoA + NAD+ <=> Acetyl-CoA + CO2 + NADH + H+ (R00209, EC 1.2.1.104). Catalysed by pyruvate dehydrogenase E1 component: Spa2297_09025, Spa2297_09975; dihydrolipoyl dehydrogenase: Spa2297_09010; pyruvate dehydrogenase E2 component (dihydrolipoyllysine-residue acetyltransferase): Spa2297_09015.
* Succinate semialdehyde <=> Succinate. Succinate semialdehyde + NAD+ + H2O <=> Succinate + NADH + H+ (R00713, EC 1.2.1.16). Catalysed by succinate-semialdehyde dehydrogenase / glutarate-semialdehyde dehydrogenase: Spa2297_03185, Spa2297_04350, gabD2.
* Succinate semialdehyde <=> Succinate. Succinate semialdehyde + NADP+ + H2O <=> Succinate + NADPH + H+ (R00714, EC 1.2.1.16, 1.2.1.79). Catalysed by succinate-semialdehyde dehydrogenase / glutarate-semialdehyde dehydrogenase: Spa2297_03185, Spa2297_04350, gabD2.
* (S)-3-Hydroxybutanoyl-CoA <=> Acetoacetyl-CoA. (S)-3-Hydroxybutanoyl-CoA + NADP+ <=> Acetoacetyl-CoA + NADPH + H+ (R01976, EC 1.1.1.157). Catalysed by 3-hydroxybutyryl-CoA dehydrogenase: Spa2297_06120, Spa2297_16795, Spa2297_22750, Spa2297_26940, Spa2297_32690.
* Oxaloacetate <=> Phosphoenolpyruvate. GTP + Oxaloacetate <=> GDP + Phosphoenolpyruvate + CO2 (R00431, EC 4.1.1.32). Catalysed by phosphoenolpyruvate carboxykinase (GTP): Spa2297_21070.
* Oxaloacetate <=> Phosphoenolpyruvate. ITP + Oxaloacetate <=> IDP + Phosphoenolpyruvate + CO2 (R00726, EC 4.1.1.32). Catalysed by phosphoenolpyruvate carboxykinase (GTP): Spa2297_21070.
* Adipate semialdehyde <=> Adipate. Adipate semialdehyde + NADP+ + H2O <=> Adipate + NADPH + H+ (R05099, EC 1.2.1.4). Catalysed by NADP-dependent aldehyde dehydrogenase: Spa2297_07475.
* L-Glutamate <=> L-Glutamine. 2 L-Glutamate + NADP+ <=> L-Glutamine + 2-Oxoglutarate + NADPH + H+ (R00114, EC 1.4.1.13). Catalysed by glutamate synthase (NADPH) large chain: Spa2297_08245; glutamate synthase (NADPH) small chain: gltD.
* L-Glutamate <=> 2-Oxoglutarate. L-Glutamate + NAD+ + H2O <=> 2-Oxoglutarate + Ammonia + NADH + H+ (R00243, EC 1.4.1.2). Catalysed by glutamate dehydrogenase: Spa2297_12955.
